AGORA2 Prevotella baroniae DSM 16972 JCM 13447: Folate metabolism
Organism: Prevotella baroniae DSM 16972 JCM 13447
22 reactions and 14 genes.
Reactions are grouped by the subsystem they have in other AGORA2 strains.

reaction | equation | compartment | EC | gene rule | PMID
4-amino-4-deoxychorismate synthase | chorismate + L-glutamine → 4-amino-4-deoxychorismate + L-glutamate | cytoplasm | 2.6.1.85 | K334_RS0100980 or K334_RS0100980 | -
dihydrofolate synthase | ATP + Dihydropteroate + L-glutamate → ADP + 7,8-Dihydrofolate + proton + hydrogenphosphate | cytoplasm | 6.3.2.12 | K334_RS0103845 and K334_RS0103845 | -
dihydrofolate reductase | 7,8-Dihydrofolate + Nicotinamide adenine dinucleotide phosphate ⇌ Folate + Nicotinamide adenine dinucleotide phosphate - reduced | cytoplasm | 1.5.1.3 | K334_RS0105765 | -
Dihydrofolate Reductase | 7,8-Dihydrofolate + proton + Nicotinamide adenine dinucleotide phosphate - reduced ⇌ Nicotinamide adenine dinucleotide phosphate + 5,6,7,8-Tetrahydrofolate | cytoplasm | 1.5.1.3 | K334_RS0105765 | -
TetrahydrofolateL-glutamate gamma-ligase (ADP-forming) | ATP + L-glutamate + 5,6,7,8-Tetrahydrofolate → ADP + proton + hydrogenphosphate + Tetrahydrofolyl-[Glu](2) | cytoplasm | 6.3.2.17 | K334_RS0103845 and K334_RS0103845 | -
Formate-Tetrahydrofolate Ligase | ATP + Formate + 5,6,7,8-Tetrahydrofolate → 10-Formyltetrahydrofolate + ADP + hydrogenphosphate | cytoplasm | 6.3.2.17 | K334_RS0102380 | -
Folylpolyglutamate Synthetase (10Fthf) | 10-Formyltetrahydrofolate + ATP + 4 L-glutamate → 10-formyltetrahydrofolate-[Glu](5) + ADP + 3 Water + proton + hydrogenphosphate | cytoplasm | 6.3.2.17 | K334_RS0103845 and K334_RS0103845 | -
Methenyltetrahydrofolate Cyclohydrolase | Water + 5,10-Methenyltetrahydrofolate ⇌ 10-Formyltetrahydrofolate + proton | cytoplasm | 3.5.4.9 | K334_RS0102380 or (K334_RS0108680 and K334_RS0108680) | -
Glutamate formiminotransferase (EC 2.1.2.5) @ Glutamate formyltransferase | 5-Formiminotetrahydrofolate + L-glutamate ⇌ N-Formimidoyl-L-glutamate + proton + 5,6,7,8-Tetrahydrofolate | cytoplasm | 2.1.2.5 | K334_RS0104440 | -
alkaline phosphatase (Dihydroneopterin) | 7,8-dihydroneopterin 3-triphosphate(4-) + 3 Water → Dihydroneopterin + 2 proton + 3 hydrogenphosphate | cytoplasm | 3.1.3.1 | K334_RS0103225 or K334_RS0105185 | -
dihydroneopterin aldolase | Dihydroneopterin → 2-Amino-4-hydroxy-6-hydroxymethyl-7,8-dihydropteridine + glycolaldehyde | cytoplasm | 4.1.2.25 | K334_RS0111015 | -
dihydropteroate synthase | 2-Amino-4-hydroxy-6-hydroxymethyl-7,8-dihydropteridine + 4-Aminobenzoate → Dihydropteroate + Water | cytoplasm | 2.5.1.15 | K334_RS0109355 | -
2-amino-4-hydroxy-6-hydroxymethyldihydropteridine diphosphokinase | 2-Amino-4-hydroxy-6-hydroxymethyl-7,8-dihydropteridine + ATP → 2-Amino-4-hydroxy-6-hydroxymethyl-7,8-dihydropteridine diphosphate + AMP + proton | cytoplasm | 2.7.6.3 | K334_RS0104370 | -
dihydropteroate synthase | 2-Amino-4-hydroxy-6-hydroxymethyl-7,8-dihydropteridine diphosphate + 4-Aminobenzoate → Dihydropteroate + Diphosphate | cytoplasm | 2.5.1.15 | K334_RS0109355 | -
Meso-diaminopimelate D-dehydrogenase | meso-2,6-Diaminoheptanedioate + Water + Nicotinamide adenine dinucleotide phosphate ⇌ proton + L-2-Amino-6-oxopimelate + Nicotinamide adenine dinucleotide phosphate - reduced + Ammonium | cytoplasm | 1.4.1.16 | K334_RS0107420 | -
5-Formethyltetrahydrofolate Cyclo-Ligase | 5-formyltetrahydrofolate(2-) + ATP → ADP + 5,10-Methenyltetrahydrofolate + hydrogenphosphate | cytoplasm | 6.3.3.2 | K334_RS0101520 | -
Methylenetetrahydrofolate Dehydrogenase (NADP) | 5,10-Methylenetetrahydrofolate + Nicotinamide adenine dinucleotide phosphate ⇌ 5,10-Methenyltetrahydrofolate + Nicotinamide adenine dinucleotide phosphate - reduced | cytoplasm | 1.5.1.5 | K334_RS0108680 and K334_RS0108680 | -
GTP 7, 8-8, 9-Dihydrolase | GTP + Water → Formamidopyrimidine nucleoside triphosphate | cytoplasm | 3.5.4.16 | K334_RS0104790 | -
Formamidopyrimidine Nucleoside Triphosphate 7, 8-8, 9-Dihydrolase | Formamidopyrimidine nucleoside triphosphate + Water → 2,5-Diaminopyrimidine nucleoside triphosphate + Formate + proton | cytoplasm | 3.5.4.16 | K334_RS0104790 | -
GTP 7, 8-8, 9-Dihydrolase | 2,5-Diaminopyrimidine nucleoside triphosphate → 2,5-Diamino-6-(5-triphosphoryl-3,4-trihydroxy-2-oxopentyl)- amino-4-oxopyrimidine | cytoplasm | 3.5.4.16 | K334_RS0104790 | -
2-Amino-4-Hydroxy-6- (Erythro-1, 2, 3-Trihydroxypropyl) Dihydropteridine Triphosphate 7, 8-8, 9-Dihydrolase | 7,8-dihydroneopterin 3-triphosphate(4-) + Water → 2,5-Diamino-6-(5-triphosphoryl-3,4-trihydroxy-2-oxopentyl)- amino-4-oxopyrimidine | cytoplasm | 3.5.4.16 | K334_RS0104790 | -
5-Methyltetrahydrofolate:NAD+ Oxidoreductase / Ec:1.5.1.20 | 5-Methyltetrahydrofolate + Nicotinamide adenine dinucleotide ⇌ 2 proton + 5,10-Methylenetetrahydrofolate + Nicotinamide adenine dinucleotide - reduced | cytoplasm | 1.5.1.20 | - | -